bin_015 (David-Lee86/min-com-choc): lipid IVA biosynthesis
Organism: an organism or community that the file does not name
6 reactions and 6 genes.

- UDP-N-acetyl-α-D-glucosamine + a (3R)-3-hydroxytetradecanoyl-[acp] → UDP-3-O-[(3R)-3-hydroxymyristoyl]-N-acetyl-α-D-glucosamine + a soluble [acyl-carrier protein] in the cytosol. (R)-3-Hydroxytetradecanoly-[acyl-carrier-protein]:UDP-N-acetyl-, encoded by bin_015_contig4_109752_110489_+.
- UDP-3-O-[(3R)-3-hydroxymyristoyl]-N-acetyl-α-D-glucosamine + H2O → UDP-3-O-[(3R)-3-hydroxymyristoyl]-α-D-glucosamine + acetate in the cytosol. UDP-3-O-acetylglucosamine deacetylase, encoded by (bin_015_contig11_110847_111200_-) or (bin_015_contig11_111211_111687_-).
- a (3R)-3-hydroxytetradecanoyl-[acp] + UDP-3-O-[(3R)-3-hydroxymyristoyl]-α-D-glucosamine → UDP-2-N,3-O-bis[(3R)-3-hydroxytetradecanoyl]-α-D-glucosamine + a soluble [acyl-carrier protein] + H+ in the cytosol. UDP-3-O-(3-hydroxymyristoyl)glucosamine acyltransferase, encoded by bin_015_contig4_108018_109142_+.
- H2O + UDP-2-N,3-O-bis[(3R)-3-hydroxytetradecanoyl]-α-D-glucosamine → 2 H+ + lipid X (E. coli) + UMP in the cytosol. UDP-2,3-bis(3-hydroxytetradecanoyl)glucosamine diphosphatase, no gene assigned.
- lipid X (E. coli) + UDP-2-N,3-O-bis[(3R)-3-hydroxytetradecanoyl]-α-D-glucosamine → lipid A disaccharide (E. coli) + UDP + H+ in the cytosol. UDP-2,3-bis(3-hydroxytetradecanoyl)-beta-D-glucosamine:2,3-bis-(3-, encoded by bin_015_contig1_105240_106457_+.
- lipid A disaccharide (E. coli) + ATP → lipid IVA (E. coli) + ADP + H+ in the cytosol. ATP:2,3,2',3'-tetrakis(3-hydroxytetradecanoyl)-D-glucosaminyl-beta-, encoded by bin_015_contig15_72742_73491_+.

Genes: bin_015_contig4_109752_110489_+, bin_015_contig4_108018_109142_+, bin_015_contig15_72742_73491_+, bin_015_contig1_105240_106457_+, bin_015_contig11_110847_111200_-, bin_015_contig11_111211_111687_-